16bestgem Ectocarpus sp6 SP: octanoyl-[acyl-carrier protein] biosynthesis (mitochondria, yeast)
Organism: Ectocarpus
12 reactions and 29 genes.

1. Acyl-[acyl-carrier-protein]:malonyl-[acyl-carrier-protein] (3-OXOACYL-ACP-SYNTH-BASE-RXN)
   an acetyl-[acp] + a malonyl-[acp] + H+ -> a soluble [acyl-carrier protein] + an acetoacetyl-[acp] + CO2  (cytosol)
   Genes: (Ecto_sp6_S_contig3_9066_1) or (Ecto_sp6_S_contig12_2046_1) or (Ecto_sp6_S_contig97_18697_1) or (Ecto_sp6_S_contig3_9066_1 and Ecto_sp6_S_contig12_2046_1) or (Ecto_sp6_S_contig12_2052_1) or (Ecto_sp6_S_contig394_11199_1 and Ecto_sp6_S_contig394_11198_1 and Ecto_sp6_S_contig50_13461_1 and Ecto_sp6_S_contig79_16927_1 and Ecto_sp6_S_contig22_6859_1 and Ecto_sp6_S_contig2_5907_1 and Ecto_sp6_S_contig2_5906_1) or (Ecto_sp6_S_contig97_18697_1 and Ecto_sp6_S_contig3_9066_1 and Ecto_sp6_S_contig12_2046_1) or (Ecto_sp6_S_contig22_6860_1) or (Ecto_sp6_S_contig26_7995_1) or (Ecto_sp6_S_contig12_2045_1) or (Ecto_sp6_S_contig62_15040_1)

2. acetoacetyl-[acyl-carrier protein] reductase (RXN-9514)
   an acetoacetyl-[acp] + NADPH + H+ -> a (3R)-3-hydroxybutanoyl-[acp] + NADP+  (cytosol)
   Genes: (Ecto_sp6_S_contig134_3219_1) or (Ecto_sp6_S_contig4_11548_1) or (Ecto_sp6_S_contig48_12848_1) or (Ecto_sp6_S_contig18_5224_1) or (Ecto_sp6_S_contig4_11235_1) or (Ecto_sp6_S_contig4_11235_1 and Ecto_sp6_S_contig4_11548_1) or (Ecto_sp6_S_contig53_13821_1 and Ecto_sp6_S_contig53_13820_1 and Ecto_sp6_S_contig251_7821_1 and Ecto_sp6_S_contig251_7820_1) or (Ecto_sp6_S_contig1_299_1) or (Ecto_sp6_S_contig35_10450_1)

3. (3R)-3-hydroxybutanoyl-[acyl-carrier-protein] hydratase (4.2.1.58-RXN)
   a (3R)-3-hydroxybutanoyl-[acp] -> H2O + a (2E)-but-2-enoyl-[acp]  (cytosol)
   Genes: Ecto_sp6_S_contig16_4422_1

4. crotonyl-[acyl-carrier protein] reductase (NADP) (RXN-9515)
   a (2E)-but-2-enoyl-[acp] + NADPH + H+ -> a butanoyl-[acp] + NADP+  (cytosol)
   Genes: (Ecto_sp6_S_contig3_8965_1) or (Ecto_sp6_S_contig55_14144_1)

5. 3-oxo-hexanoyl-[acyl-carrier protein] synthase (RXN-9516)
   a butanoyl-[acp] + a malonyl-[acp] + H+ -> a 3-oxohexanoyl-[acp] + CO2 + a soluble [acyl-carrier protein]  (cytosol)
   Genes: (Ecto_sp6_S_contig12_2046_1) or (Ecto_sp6_S_contig3_9066_1) or (Ecto_sp6_S_contig97_18697_1) or (Ecto_sp6_S_contig3_9066_1 and Ecto_sp6_S_contig12_2046_1) or (Ecto_sp6_S_contig22_6860_1) or (Ecto_sp6_S_contig26_7995_1) or (Ecto_sp6_S_contig12_2045_1) or (Ecto_sp6_S_contig62_15040_1) or (Ecto_sp6_S_contig97_18697_1 and Ecto_sp6_S_contig3_9066_1 and Ecto_sp6_S_contig12_2046_1) or (Ecto_sp6_S_contig12_2052_1) or (Ecto_sp6_S_contig394_11199_1 and Ecto_sp6_S_contig394_11198_1 and Ecto_sp6_S_contig50_13461_1 and Ecto_sp6_S_contig79_16927_1 and Ecto_sp6_S_contig22_6859_1 and Ecto_sp6_S_contig2_5907_1 and Ecto_sp6_S_contig2_5906_1)

6. 3-hydroxyhexanoyl-[acyl-carrier protein] reductase (RXN-9518)
   a 3-oxohexanoyl-[acp] + NADPH + H+ -> a (3R)-3-hydroxyhexanoyl-[acp] + NADP+  (cytosol)
   Genes: (Ecto_sp6_S_contig134_3219_1) or (Ecto_sp6_S_contig4_11548_1) or (Ecto_sp6_S_contig48_12848_1) or (Ecto_sp6_S_contig18_5224_1) or (Ecto_sp6_S_contig4_11235_1) or (Ecto_sp6_S_contig4_11235_1 and Ecto_sp6_S_contig4_11548_1) or (Ecto_sp6_S_contig53_13821_1 and Ecto_sp6_S_contig53_13820_1 and Ecto_sp6_S_contig251_7821_1 and Ecto_sp6_S_contig251_7820_1) or (Ecto_sp6_S_contig1_299_1) or (Ecto_sp6_S_contig35_10450_1)

7. (3R)-3-Hydroxybutanoyl-[acyl-carrier-protein] hydro-lyase (RXN-9520)
   a (3R)-3-hydroxyhexanoyl-[acp] -> a (2E)-hex-2-enoyl-[acp] + H2O  (cytosol)
   Genes: Ecto_sp6_S_contig16_4422_1

8. trans hex-2-enoyl-[acp] reductase (RXN-9521)
   a (2E)-hex-2-enoyl-[acp] + NADPH + H+ -> a hexanoyl-[acp] + NADP+  (cytosol)
   Genes: (Ecto_sp6_S_contig3_8965_1) or (Ecto_sp6_S_contig55_14144_1)

9. 3-oxo-octanoyl-[acyl-carrier protein] synthase (RXN-9523)
   a hexanoyl-[acp] + a malonyl-[acp] + H+ -> a 3-oxooctanoyl-[acp] + CO2 + a soluble [acyl-carrier protein]  (cytosol)
   Genes: (Ecto_sp6_S_contig97_18697_1 and Ecto_sp6_S_contig3_9066_1 and Ecto_sp6_S_contig12_2046_1) or (Ecto_sp6_S_contig3_9066_1) or (Ecto_sp6_S_contig97_18697_1) or (Ecto_sp6_S_contig12_2046_1) or (Ecto_sp6_S_contig3_9066_1 and Ecto_sp6_S_contig12_2046_1) or (Ecto_sp6_S_contig12_2052_1) or (Ecto_sp6_S_contig394_11199_1 and Ecto_sp6_S_contig394_11198_1 and Ecto_sp6_S_contig50_13461_1 and Ecto_sp6_S_contig79_16927_1 and Ecto_sp6_S_contig22_6859_1 and Ecto_sp6_S_contig2_5907_1 and Ecto_sp6_S_contig2_5906_1) or (Ecto_sp6_S_contig22_6860_1) or (Ecto_sp6_S_contig26_7995_1) or (Ecto_sp6_S_contig12_2045_1) or (Ecto_sp6_S_contig62_15040_1)

10. 3-oxo-octanoyl-[acyl-carrier protein] reductase (RXN-9524)
   a 3-oxooctanoyl-[acp] + H+ + NADPH -> a (3R)-3-hydroxyoctanoyl-[acp] + NADP+  (cytosol)
   Genes: (Ecto_sp6_S_contig48_12848_1) or (Ecto_sp6_S_contig18_5224_1) or (Ecto_sp6_S_contig4_11548_1) or (Ecto_sp6_S_contig4_11235_1) or (Ecto_sp6_S_contig134_3219_1) or (Ecto_sp6_S_contig4_11235_1 and Ecto_sp6_S_contig4_11548_1) or (Ecto_sp6_S_contig1_299_1) or (Ecto_sp6_S_contig53_13821_1 and Ecto_sp6_S_contig53_13820_1 and Ecto_sp6_S_contig251_7821_1 and Ecto_sp6_S_contig251_7820_1) or (Ecto_sp6_S_contig35_10450_1)

11. (3R)-3-hydroxyoctanoyl-[acyl-carrier protein] hydro-lyase (oct-2-enoyl-[acyl-carrier protein]-forming) (4.2.1.59-RXN)
   a (3R)-3-hydroxyoctanoyl-[acp] -> a (2E)-oct-2-enoyl-[acp] + H2O  (cytosol)
   Genes: Ecto_sp6_S_contig16_4422_1

12. trans oct-2-enoyl-[acyl-carrier protein] reductase (RXN-9526)
   a (2E)-oct-2-enoyl-[acp] + NADPH + H+ -> an octanoyl-[acp] + NADP+  (cytosol)
   Genes: (Ecto_sp6_S_contig3_8965_1) or (Ecto_sp6_S_contig55_14144_1)